L-arginine biosynthesis II (acetyl cycle) in an organism or community that the file does not name
Subsystem of SGB_006 (petemeng/metagenomics-best-practices), a genome-scale metabolic model of an organism or community that the file does not name. It holds 8 reactions and 8 genes.

1. hydrogen-carbonate:L-glutamine amido-ligase (ADP-forming, carbamate-phosphorylating) (rxn00414_c0), EC 6.3.5.5
   H2O + 2 ATP + H2CO3 + L-Glutamine → Phosphate + 2 H+ + 2 ADP + Carbamoylphosphate + L-Glutamate  (cytosol)
   Genes: SGB_006__k141_15773_2 and SGB_006__k141_7736_4

2. Acetyl-CoA:L-glutamate N-acetyltransferase (rxn00192_c0), EC 2.3.1.1
   Acetyl-CoA + L-Glutamate → H+ + CoA + N-Acetyl-L-glutamate  (cytosol)
   Genes: SGB_006__k141_45794_7 or SGB_006__k141_7926_5

3. ATP:N-acetyl-L-glutamate 5-phosphotransferase (rxn01917_c0), EC 2.7.2.8
   ATP + N-Acetyl-L-glutamate ⇌ ADP + n-acetylglutamyl-phosphate  (cytosol)
   Genes: SGB_006__k141_45794_3

4. N-acetyl-L-glutamate-5-semialdehyde:NADP+ 5-oxidoreductase (phosphrylating) (rxn02465_c0), EC 1.2.1.38
   Phosphate + NADP + 2-Acetamido-5-oxopentanoate ⇌ H+ + NADPH + n-acetylglutamyl-phosphate  (cytosol)
   Genes: SGB_006__k141_45794_2

5. N2-Acetyl-L-ornithine:2-oxoglutarate aminotransferase (rxn01637_c0), EC 2.6.1.11
   2-Oxoglutarate + N-Acetylornithine ⇌ L-Glutamate + 2-Acetamido-5-oxopentanoate  (cytosol)
   Genes: SGB_006__k141_51295_2

6. Carbamoyl-phosphate:L-ornithine carbamoyltransferase (rxn01019_c0), EC 2.1.3.3
   Carbamoylphosphate + Ornithine → Phosphate + H+ + Citrulline  (cytosol)
   Genes: SGB_006__k141_45794_4

7. 2-(Nomega-L-arginino)succinate arginine-lyase (fumarate-forming) (rxn00802_c0), EC 4.3.2.1
   L-Argininosuccinate ⇌ Fumarate + L-Arginine  (cytosol)
   Genes: SGB_006__k141_45794_7

8. rxn07456 (rxn07456_c0), EC 6.3.5.5
   2 ATP + H2CO3 + NH3 → Phosphate + 2 H+ + 2 ADP + Carbamoylphosphate  (cytosol)
   Genes: SGB_006__k141_15773_2 and SGB_006__k141_7736_4